Lactobacillus_SEED_model (zimmmermann-kogadeeva-group/GEMsembler): Arginine and proline metabolism
Organism: an organism or community that the file does not name
19 reactions and 19 genes.
The model file names no subsystems; reactions are grouped by the subsystem or pathway that their identifiers have in BiGG, VMH, KEGG or MetaCyc, so a group may be only a fragment of its pathway.

1. ATP:L-glutamate 5-phosphotransferase (rxn00179_c0), EC 2.7.2.11
   ATP + L-Glutamate <-> ADP + L-Glutamyl 5-phosphate  (cytosol_0)
   Genes: WP_003643611.1

2. L glutamate 5 semialdehyde NADP plus 5 oxidoreductase phosphorylating (rxn02373_c0), EC 1.2.1.41
   NADPH + H+ + L-Glutamyl 5-phosphate -> NADP + Phosphate + L-Glutamate5-semialdehyde  (cytosol_0)
   Genes: WP_003641641.1

3. L-glutamate 5-semialdehyde dehydratase (spontaneous) (rxn02374_c0)
   L-Glutamate5-semialdehyde -> H2O + H+ + 1-Pyrroline-5-carboxylate  (cytosol_0)
   Genes: unknown gene

4. L-Proline:NADP+ 5-oxidoreductase (rxn00931_c0), EC 1.5.1.2
   NADP + L-Proline <-> NADPH + 2 H+ + 1-Pyrroline-5-carboxylate  (cytosol_0)
   Genes: WP_011101054.1

5. L-Proline:NAD+ 5-oxidoreductase (rxn00929_c0), EC 1.5.1.2
   NAD + L-Proline <-> NADH + 2 H+ + 1-Pyrroline-5-carboxylate  (cytosol_0)
   Genes: WP_011101054.1

6. L-Ornithine:2-oxo-acid aminotransferase (rxn00467_c0), EC 2.6.1.13
   L-Glutamate + L-Glutamate5-semialdehyde -> 2-Oxoglutarate + Ornithine  (cytosol_0)
   Genes: unknown gene

7. N2-Acetyl-L-ornithine:L-glutamate N-acetyltransferase (rxn01636_c0), EC 2.3.1.35
   L-Glutamate + N-Acetylornithine <-> Ornithine + N-Acetyl-L-glutamate  (cytosol_0)
   Genes: WP_011101044.1

8. L ornithine carboxy lyase putrescine forming (rxn00470_c0), EC 4.1.1.17
   Ornithine + H+ -> CO2 + Putrescine  (cytosol_0)
   Genes: WP_003640451.1

9. L Arginine 4 aminobutanoate amidinotransferase (rxn01461_c0), EC 2.1.4.1
   L-Arginine + GABA <-> Ornithine + 4-Guanidinobutanoate  (cytosol_0)
   Genes: WP_011102214.1 or WP_011102256.1 or WP_011101847.1

10. Carbamoyl-phosphate:L-ornithine carbamoyltransferase (rxn01019_c0), EC 2.1.3.3
   Ornithine + Carbamoylphosphate -> Phosphate + H+ + Citrulline  (cytosol_0)
   Genes: WP_011101046.1

11. Acetyl-CoA:L-glutamate N-acetyltransferase (rxn00192_c0), EC 2.3.1.1
   Acetyl-CoA + L-Glutamate -> CoA + H+ + N-Acetyl-L-glutamate  (cytosol_0)
   Genes: WP_011101044.1

12. Creatinine iminohydrolase (rxn02090_c0), EC 3.5.4.1, 3.5.4.21
   H2O + H+ + Creatinine <-> NH3 + N-Methylhydantoin  (cytosol_0)
   Genes: WP_011101406.1

13. gamma-glutamyl-gamma aminobutyric acid dehydrogenase (rxn05127_c0), EC 1.2.1.-
   H2O + NADP + gamma-glutamyl-gamma-butyraldehyde -> NADPH + 2 H+ + gamma-Glutamyl-GABA  (cytosol_0)
   Genes: WP_011101830.1 or WP_011101363.1

14. 4-Guanidinobutanamide amidohydrolase (rxn02275_c0), EC 3.5.1.4
   H2O + 4-Guanidinobutanamide -> NH3 + 4-Guanidinobutanoate  (cytosol_0)
   Genes: WP_011101003.1

15. carbamoyl-phosphate:N2-acetyl-L-ornithine carbamoyltransferase (rxn05012_c0), EC 2.1.3.9
   Carbamoylphosphate + N-Acetylornithine -> Phosphate + H+ + N-Acetyl-L-citrulline  (cytosol_0)
   Genes: WP_011101251.1 or WP_003642377.1 or WP_011102213.1

16. 4-Aminobutyraldehyde:NAD+ oxidoreductase (rxn01459_c0), EC 1.2.1.3
   H2O + NADP + 4-Aminobutanal -> NADPH + 2 H+ + GABA  (cytosol_0)
   Genes: WP_011100858.1

17. 4-aminobutanal:NAD+ 1-oxidoreductase (rxn01851_c0), EC 1.2.1.-, 1.2.1.19, 1.2.1.3
   H2O + NAD + 4-Aminobutanal -> NADH + 2 H+ + GABA  (cytosol_0)
   Genes: WP_011100858.1 or (WP_011101830.1 or WP_011101363.1)

18. rxn05126 (rxn05126_c0), EC 1.2.1.-
   H2O + NAD + gamma-glutamyl-gamma-butyraldehyde -> NADH + 2 H+ + gamma-Glutamyl-GABA  (cytosol_0)
   Genes: WP_011101363.1 or WP_011101830.1

19. N acetyl L glutamate 5 semialdehyde NADP plus 5 oxidoreductase phosphrylating (rxn02465_c0), EC 1.2.1.38
   NADPH + H+ + n-acetylglutamyl-phosphate -> NADP + Phosphate + 2-Acetamido-5-oxopentanoate  (cytosol_0)
   Genes: WP_011101026.1 or WP_003646527.1